AGORA 1.03 Prevotella intermedia 17: NAD metabolism
Organism: Prevotella intermedia 17
20 reactions and 16 genes.

1. L-aspartate oxidase (ASPO1), EC 1.4.3.16, 1.4.3.2
   L-aspartate(1-) + H2O + O2 => Hydrogen peroxide + Ammonium + Oxaloacetate  (cytosol)
   Genes: g.26179.CDS.2297

2. L-aspartate oxidase (ASPO5), EC 1.5.99
   L-aspartate(1-) + Fumarate => H+ + Iminoaspartate + Succinate  (cytosol)

3. quinolinate synthase (QULNS), EC 2.5.1.72
   Dihydroxyacetone phosphate + Iminoaspartate => 2 H2O + phosphate + quinolinate(2-)  (cytosol)
   Genes: 246198.10.peg.2284

4. Nicotinate-Nucleotide Diphosphorylase (Carboxylating) (NNDPR), EC 2.4.2.19
   2 H+ + 5-Phospho-alpha-D-ribose 1-diphosphate + quinolinate(2-) => CO2 + Nicotinate D-ribonucleotide + Diphosphate  (cytosol)
   Genes: 246198.10.peg.2283

5. Nicotinate-Nucleotide Adenylyltransferase (NNATr), EC 2.7.7.1, 2.7.7.18
   ATP + H+ + Nicotinate D-ribonucleotide => Deamino-NAD+ + Diphosphate  (cytosol)
   Genes: 246198.10.peg.762

6. NAD synthase (nh3) (NADS1), EC 6.3.1.5, 6.3.5.1
   ATP + Deamino-NAD+ + Ammonium => AMP + H+ + NAD+ + Diphosphate  (cytosol)
   Genes: 246198.10.peg.167

7. NAD Synthase (Glutamine-Hydrolysing) (NADS2), EC 6.3.5.1
   ATP + Deamino-NAD+ + L-glutamine + H2O => AMP + L-glutamate(1-) + H+ + NAD+ + Diphosphate  (cytosol)
   Genes: g.26179.CDS.712

8. Nicotinate-nucleotide dimethylbenzimidazole phosphoribosyltransferase (NNDMBRT), EC 2.4.2.21
   5,6-Dimethylbenzimidazole + Nicotinate D-ribonucleotide => N1-(5-Phospho-alpha-D-ribosyl)-5,6-dimethylbenzimidazole + H+ + Nicotinate  (cytosol)
   Genes: unknown gene

9. NAPRTase (NAPRT), EC 2.4.2.11
   H+ + Nicotinate + 5-Phospho-alpha-D-ribose 1-diphosphate => Nicotinate D-ribonucleotide + Diphosphate  (cytosol)
   Genes: g.26179.CDS.128

10. Nicotinate D-Ribonucleotide Phosphohydrolase (NT5C), EC 3.1.3.-, 3.1.3.5
   H2O + Nicotinate D-ribonucleotide => Nicotinate D-ribonucleoside + phosphate  (cytosol)
   Genes: g.26179.CDS.1192 or g.26179.CDS.1460 or g.26179.CDS.1644

11. nucleotide phosphatase (NP1_r), EC 2.4.2.1
   H+ + Nicotinate + alpha-D-Ribose 1-phosphate <=> Nicotinate D-ribonucleoside + phosphate  (cytosol)
   Genes: g.26179.CDS.1805 or g.26179.CDS.2434

12. L-aspartate oxidase (ASPO6), EC 1.4.3.16
   L-aspartate(1-) + O2 => Hydrogen peroxide + H+ + Iminoaspartate  (cytosol)
   Genes: g.26179.CDS.2297

13. L-aspartate oxidase (ASPO7)
   L-aspartate(1-) + FMN => Reduced FMN + H+ + Iminoaspartate  (cytosol)
   Genes: 246198.10.peg.2285

14. NAD Kinase (NADK), EC 2.7.1.23
   ATP + NAD+ => ADP + H+ + NADP+  (cytosol)
   Genes: g.26179.CDS.762

15. NAD kinase (dTTP) (NADK2), EC 2.7.1.23
   dTTP + NAD+ => dTDP + H+ + NADP+  (cytosol)
   Genes: g.26179.CDS.762

16. NAD Nucleosidase (NADN), EC 3.2.2.5, 3.2.2.6, 3.5.1.-
   H2O + NAD+ => ADPribose + H+ + Nicotinamide  (cytosol)

17. nicotinamidase (NNAM), EC 3.5.1.19
   H2O + Nicotinamide => Nicotinate + Ammonium  (cytosol)

18. Purine-Nucleoside Phosphorylase (PNP), EC 2.4.2, 2.4.2.1
   phosphate + N-Ribosylnicotinamide <=> H+ + Nicotinamide + alpha-D-Ribose 1-phosphate  (cytosol)
   Genes: g.26179.CDS.1805 or g.26179.CDS.2434

19. nicotinamide-nucleotide adenylyltransferase (NMNAT), EC 2.7.7.1, 2.7.7.18
   ATP + H+ + NMN => NAD+ + Diphosphate  (cytosol)
   Genes: g.26179.CDS.69

20. NMN phosphatase (NMNPH)
   ADP + H+ + NMN => ATP + N-Ribosylnicotinamide  (cytosol)
   Genes: g.26179.CDS.773

Genes: g.26179.CDS.2297, 246198.10.peg.2285, g.26179.CDS.762, 246198.10.peg.167, g.26179.CDS.712, g.26179.CDS.128, g.26179.CDS.69, g.26179.CDS.773, 246198.10.peg.762, 246198.10.peg.2283, g.26179.CDS.1805, g.26179.CDS.2434, g.26179.CDS.1192, g.26179.CDS.1460, g.26179.CDS.1644, 246198.10.peg.2284